Vitamin B6 metabolism in Homo sapiens
Subsystem of ecModel (SysBioChalmers/EnzymeConstrained_humanModels), a genome-scale metabolic model of Homo sapiens. It holds 18 reactions and 6 genes.

reaction | equation | compartment | EC | gene rule | PMID
arm_HMR_4064: (arm) | H2O + pyridoxal-phosphate -> pmet_HMR_4064 | cytosol | - | SH3BP1 or ENSG00000100101 or PHOSPHO2 or PDXP | -
HMR_4064No1: (No1) | pmet_HMR_4064 [cytosol] + 0.00018275 prot_Q9Y3L3 [extracellular] -> Pi [cytosol] + pyridoxal [cytosol] | several | - | SH3BP1 | -
HMR_4065No1: (No1) | ATP [cytosol] + pyridoxal [cytosol] + 4.5687e-05 prot_O00764 [extracellular] -> ADP [cytosol] + H+ [cytosol] + pyridoxal-phosphate [cytosol] | several | - | PDXK | -
HMR_4071No1: (No1) | H2O2 [cytosol] + pyridoxal [cytosol] + 0.0013889 prot_Q9NVS9 [extracellular] -> O2 [cytosol] + pyridoxine [cytosol] | several | - | PNPO | -
HMR_4066No1: (No1) | ATP [cytosol] + pyridoxine [cytosol] + 4.5687e-05 prot_O00764 [extracellular] -> ADP [cytosol] + H+ [cytosol] + pyridoxine-phosphate [cytosol] | several | - | PDXK | -
HMR_4067No1: (No1) | O2 [cytosol] + pyridoxine-phosphate [cytosol] + 0.0013889 prot_Q9NVS9 [extracellular] -> H2O2 [cytosol] + pyridoxal-phosphate [cytosol] | several | - | PNPO | -
arm_HMR_8725: (arm) | H2O + pyridoxine-phosphate -> pmet_HMR_8725 | cytosol | - | PHOSPHO2 or PDXP | -
HMR_8725No1: (No1) | 0.00018275 prot_Q8TCD6 [extracellular] + pmet_HMR_8725 [cytosol] -> Pi [cytosol] + pyridoxine [cytosol] | several | - | PHOSPHO2 | -
HMR_4071_REVNo1: (reversible) (No1) | O2 [cytosol] + pyridoxine [cytosol] + 0.0013889 prot_Q9NVS9 [extracellular] -> H2O2 [cytosol] + pyridoxal [cytosol] | several | - | PNPO | -
HMR_8725No2: (No2) | 0.00018275 prot_Q96GD0 [extracellular] + pmet_HMR_8725 [cytosol] -> Pi [cytosol] + pyridoxine [cytosol] | several | - | PDXP | -
HMR_4064No2: (No2) | pmet_HMR_4064 [cytosol] + 0.00018275 prot_Q8TCD6 [extracellular] -> Pi [cytosol] + pyridoxal [cytosol] | several | - | PHOSPHO2 | -
HMR_4064No3: (No3) | pmet_HMR_4064 [cytosol] + 0.00018275 prot_Q96GD0 [extracellular] -> Pi [cytosol] + pyridoxal [cytosol] | several | - | PDXP | -
HMR_4068No1: (No1) | ATP [cytosol] + pyridoxamine [cytosol] + 0.0001462 prot_O00764 [extracellular] -> ADP [cytosol] + H+ [cytosol] + pyridoxamine-phosphate [cytosol] | several | - | PDXK | -
HMR_4069No1: (No1) | H2O [cytosol] + O2 [cytosol] + pyridoxamine-phosphate [cytosol] + 0.0013889 prot_Q9NVS9 [extracellular] -> H+ [cytosol] + H2O2 [cytosol] + NH3 [cytosol] + pyridoxal-phosphate [cytosol] | several | - | PNPO | -
arm_HMR_8724: (arm) | H2O + pyridoxamine-phosphate -> pmet_HMR_8724 | cytosol | - | PHOSPHO2 or PDXP | -
HMR_8724No1: (No1) | 0.00018275 prot_Q8TCD6 [extracellular] + pmet_HMR_8724 [cytosol] -> Pi [cytosol] + pyridoxamine [cytosol] | several | - | PHOSPHO2 | -
HMR_4070No1: (No1) | H2O [cytosol] + O2 [cytosol] + pyridoxamine [cytosol] + 0.0013889 prot_Q9NVS9 [extracellular] -> H+ [cytosol] + H2O2 [cytosol] + NH3 [cytosol] + pyridoxal [cytosol] | several | - | PNPO | -
HMR_8724No2: (No2) | 0.00018275 prot_Q96GD0 [extracellular] + pmet_HMR_8724 [cytosol] -> Pi [cytosol] + pyridoxamine [cytosol] | several | - | PDXP | -